One subsystem of Path2Models BMID000000140662, a genome-scale metabolic model of Clostridium botulinum (strain Langeland / NCTC 10281 / Type F): 20 reactions and 15 genes.
The model assigns no subsystems; reactions are grouped by the KEGG pathway of their KEGG reaction, so a group may be only a fragment of its pathway. Arrows are two-way because the pipeline did not curate directions.

reaction | equation | compartment | EC | gene rule | PMID
7,8-dihydropteroate:L-glutamate ligase (ADP-forming) | H(+) + dihydrofolate(2-) + ADP + phosphate <=> ATP + L-glutamate + 7,8-dihydropteroate | intracellular | 6.3.2.12, 6.3.2.17 | CLI_3227 or MetaCyc_GJIE_3193_MONOMER | -
2-amino-4-hydroxy-6-hydroxymethyl-7,8-dihydropteridine-diphosphate:4-aminobenzoate 2-amino-4-hydroxydihydropteridine-6-methenyltransferase | 2-Amino-4-hydroxy-6-hydroxymethyl-7,8-dihydropteridine diphosphate + 4-aminobenzoate <=> diphosphate(3-) + 7,8-dihydropteroate | intracellular | 2.5.1.15 | CLI_0910 or MetaCyc_GJIE_886_MONOMER | -
2-amino-4-hydroxy-6-hydroxymethyl-7,8-dihydropteridine:4-aminobenzoate 2-amino-4-hydroxydihydropteridine-6-methenyltransferase | H2O + 7,8-dihydropteroate <=> 4-aminobenzoate + 2-amino-6-(hydroxymethyl)-7,8-dihydropteridin-4-ol | intracellular | 2.5.1.15 | CLI_0910 | -
ATP:2-amino-4-hydroxy-6-hydroxymethyl-7,8-dihydropteridine 6'-pyrophosphotransferase | H(+) + 2-Amino-4-hydroxy-6-hydroxymethyl-7,8-dihydropteridine diphosphate + AMP <=> ATP + 2-amino-6-(hydroxymethyl)-7,8-dihydropteridin-4-ol | intracellular | 2.7.6.3 | CLI_0912 or MetaCyc_GJIE_888_MONOMER | -
2-amino-4-hydroxy-6-(D-erythro-1,2,3-trihydroxypropyl)-7,8-dihydropteridine glycolaldehyde-lyase | 7,8-dihydroneopterin <=> glycolaldehyde + 2-amino-6-(hydroxymethyl)-7,8-dihydropteridin-4-ol | intracellular | 4.1.2.25 | - | -
GTP 8,9-lyase (cyclic pyranopterin monophosphate-forming) | H2O + GTP <=> diphosphate(3-) + cyclic pyranopterin monophosphate hydrate | intracellular | 4.1.99.18 | CLI_2006 or CLI_2007 | -
R04638 | H2O + 7,8-dihydroneopterin 3'-triphosphate(4-) <=> H(+) + diphosphate(3-) + 7,8-dihydroneopterin 3'-phosphate(2-) | intracellular | 3.6.1.-, 3.6.1.n4 | - | -
R04621 | phosphate + 7,8-dihydroneopterin <=> 7,8-dihydroneopterin 3'-phosphate(2-) + H2O | intracellular | 3.6.1.- | - | -
Tetrahydrofolyl-[Glu](n):L-glutamate gamma-ligase (ADP-forming) | Tetrahydrofolyl-[Glu](n) + ATP + L-glutamate <=> Tetrahydrofolyl-[Glu](n) + ADP + phosphate | intracellular | 6.3.2.17 | CLI_3227 | -
Tetrahydrofolate:L-glutamate gamma-ligase (ADP-forming) | ATP + (6S)-5,6,7,8-tetrahydrofolate + L-glutamate <=> a tetrahydrofolate-glutamate + ADP + phosphate | intracellular | 6.3.2.17 | CLI_3227 | -
GTP 8,9-hydrolase | H(+) + H2O + GTP <=> Formamidopyrimidine nucleoside triphosphate | intracellular | 3.5.4.16 | CLI_1638 | -
formamidopyrimidine nucleoside triphosphate amidohydrolase | H2O + Formamidopyrimidine nucleoside triphosphate <=> 2 H(+) + formate + triaminopyrimidine triphosphate | intracellular | 3.5.4.16 | CLI_1638 | -
2,5-Diaminopyrimidine nucleoside triphosphate mutase | H(+) + triaminopyrimidine triphosphate <=> 2,5-Diamino-6-(5'-triphosphoryl-3',4'-trihydroxy-2'-oxopentyl)- amino-4-oxopyrimidine | intracellular | 3.5.4.16 | CLI_1638 | -
2-Amino-4-hydroxy-6-(erythro-1,2,3-trihydroxypropyl) dihydropteridine triphosphate hydrolase | H(+) + H2O + 7,8-dihydroneopterin 3'-triphosphate(4-) <=> 2,5-Diamino-6-(5'-triphosphoryl-3',4'-trihydroxy-2'-oxopentyl)- amino-4-oxopyrimidine | intracellular | 3.5.4.16 | CLI_1638 | -
7-carboxy-7-carbaguanine:ammonia ligase (ADP-forming) | H(+) + H2O + 7-cyano-7-deazaguanine + ADP + phosphate <=> NH4(+) + ATP + 7-carboxy-7-deazaguanine | intracellular | 6.3.4.20 | CLI_1639 | -
6-carboxy-5,6,7,8-tetrahydropterin ammonia-lyase | H(+) + 6-carboxy-5,6,7,8-tetrahydropterin <=> NH4(+) + 7-carboxy-7-deazaguanine | intracellular | 4.3.99.3 | CLI_1637 | -
5,6,7,8-tetrahydrofolate:NADP+ oxidoreductase | H(+) + dihydrofolate(2-) + NADPH <=> NADP(+) + (6S)-5,6,7,8-tetrahydrofolate | intracellular | 1.5.1.3 | - | -
7-aminomethyl-7-carbaguanine:NADP+ oxidoreductase | 3 H(+) + 7-cyano-7-deazaguanine + 2 NADPH <=> 7-ammoniomethyl-7-deazaguanine + 2 NADP(+) | intracellular | 1.7.1.13 | - | -
2-amino-4-hydroxy-6-(erythro-1,2,3-trihydroxypropyl) dihydropteridine triphosphate lyase | H(+) + triphosphate(4-) + 6-pyruvoyl-5,6,7,8-tetrahydropterin <=> H(+) + 7,8-dihydroneopterin 3'-triphosphate(4-) | intracellular | 4.2.3.12 | CLI_0909 or CLI_1636 or MetaCyc_GJIE_885_MONOMER or MetaCyc_GJIE_1613_MONOMER | -
7,8-dihydroneopterin 3'-triphosphate acetaldehyde-lyase (6-carboxy-5,6,7,8-tetrahydropterin and triphosphate-forming) | H(+) + H2O + 7,8-dihydroneopterin 3'-triphosphate(4-) <=> 2 H(+) + 6-carboxy-5,6,7,8-tetrahydropterin + triphosphate(4-) + acetaldehyde | intracellular | 4.1.2.50 | CLI_0909 or CLI_1636 | -

Subsystem: Folate biosynthesis